Pyrimidine synthesis in Enterococcus faecium 1230933
Subsystem of AGORA2 Enterococcus faecium 1230933, a genome-scale metabolic model of Enterococcus faecium 1230933, version 2.01. It holds 22 reactions and 18 genes.

reaction | equation | compartment | EC | gene rule | PMID
CBPS: Carbamoyl-Phosphate Synthase (Glutamine-Hydrolysing) | 2 ATP + L-glutamine + H2O + Bicarbonate -> 2 ADP + Carbamoyl phosphate + L-glutamate + 2 H+ + phosphate | cytosol | 6.3.5.5 | 565656.3.200_4.peg or 565656.3.201_1.peg | -
ASPCT: aspartate carbamoyltransferase | L-aspartate + Carbamoyl phosphate -> N-Carbamoyl-L-aspartate + H+ + phosphate | cytosol | 2.1.3.2 | 565656.3.198_5.peg | -
DHORTS: Dihydroorotase | (S)-dihydroorotate + H2O <-> N-Carbamoyl-L-aspartate + H+ | cytosol | 3.5.2.3 | 565656.3.199_6.peg | -
CTPS2: CTP Synthase (Glutamine) | ATP + L-glutamine + H2O + UTP -> ADP + CTP + L-glutamate + 2 H+ + phosphate | cytosol | 6.3.4.2 | 565656.3.1200_19.peg | -
DHORDfum: Fumarate dependent DHORD | (S)-dihydroorotate + Fumarate -> Orotate + Succinate | cytosol | 1.3.98.1 | 565656.3.269_9.peg | -
OROTPT: Orotidine-5-phosphate pyrophosphate phosphoribosyltransferase | Orotate + 5-Phospho-alpha-D-ribose 1-diphosphate -> Orotidine 5-phosphate + Diphosphate | cytosol | 2.4.2.10 | 565656.3.205_13.peg | -
OMPDC: Orotidine-5-Phosphate Decarboxylase | H+ + Orotidine 5-phosphate -> CO2 + UMP | cytosol | 4.1.1.23 | 565656.3.204_14.peg | -
URIK1: Uridine Kinase (ATP:Uridine) | ATP + Uridine -> ADP + H+ + UMP | cytosol | 2.7.1.213, 2.7.1.48 | EFPG_RS04630 or udk [WP_002289751.1] | -
URIK10: cytidine kinase (dCTP:Cytidine) | Cytidine + dCTP -> CMP + dCDP + H+ | cytosol | 2.7.1.48 | EFPG_RS04630 | -
URIK11: cytidine kinase (dUTP:Cytidine) | Cytidine + dUTP -> CMP + dUDP + H+ | cytosol | 2.7.1.48 | EFPG_RS04630 | -
URIK12: cytidine kinase (dATP:Cytidine) | Cytidine + dATP -> CMP + dADP + H+ | cytosol | 2.7.1.48 | EFPG_RS04630 | -
URIK13: cytidine kinase (dGTP:Cytidine) | Cytidine + dGTP -> CMP + dGDP + H+ | cytosol | 2.7.1.48 | EFPG_RS04630 | -
URIK14: cytidine kinase (dTTP:Cytidine) | Cytidine + dTTP -> CMP + dTDP + H+ | cytosol | 2.7.1.48 | EFPG_RS04630 | -
URIK2: uridine kinase (GTP:Uridine) | GTP + Uridine -> GDP + H+ + UMP | cytosol | 2.7.1.48 | EFPG_RS04630 or udk [WP_002289751.1] | -
URIK3: uridine kinase (ITP:Uridine) | ITP(3-) + Uridine -> H+ + IDP(3-) + UMP | cytosol | 2.7.1.48 | EFPG_RS04630 or udk [WP_002289751.1] | -
URIK4: uridine kinase (UTP:Uridine) | Uridine + UTP -> H+ + UDP + UMP | cytosol | 2.7.1.48 | EFPG_RS04630 | -
URIK5: uridine kinase (dCTP:Uridine) | dCTP + Uridine -> dCDP + H+ + UMP | cytosol | 2.7.1.48 | EFPG_RS04630 | -
URIK6: uridine kinase (dUTP:Uridine) | dUTP + Uridine -> dUDP + H+ + UMP | cytosol | 2.7.1.48 | EFPG_RS04630 | -
URIK7: uridine kinase (dATP:Uridine) | dATP + Uridine -> dADP + H+ + UMP | cytosol | 2.7.1.48 | EFPG_RS04630 | -
URIK8: uridine kinase (dGTP:Uridine) | dGTP + Uridine -> dGDP + H+ + UMP | cytosol | 2.7.1.48 | EFPG_RS04630 | -
URIK9: uridine kinase (dTTP:Uridine) | dTTP + Uridine -> dTDP + H+ + UMP | cytosol | 2.7.1.48 | EFPG_RS04630 | -
YUMPS: yUMP synthetase | alpha-D-Ribose 5-phosphate + uracil <-> H2O + Pseudouridine 5-phosphate | cytosol | 4.2.1.70 | (EFPG_RS03055 and (EFPG_RS05090 or EFPG_RS04250)) or ((EFPG_RS00395 or E6A31_RS05080 [WP_002294391.1]) and unknown genes and (EFPG_RS04620 or EFPG_RS12735) and unknown gene and EFPG_RS01595) | -